Cofactor and Prosthetic Group Biosynthesis in Clostridium fimetarium DSM 9179
Subsystem of EMBL GEMs Clostridium fimetarium DSM 9179, a genome-scale metabolic model of Clostridium fimetarium DSM 9179. It holds 97 reactions and 91 genes.
The model file names no subsystems; reactions are grouped by the subsystem or pathway that their identifiers have in BiGG, VMH, KEGG or MetaCyc, so a group may be only a fragment of its pathway.

reaction | equation | compartment | EC | gene rule | PMID
AMPMS2: 4-amino-2-methyl-5-phosphomethylpyrimidine synthetase | 5-amino-1-(5-phospho-D-ribosyl)imidazole + H2O + NAD+ -> 4-Amino-2-methyl-5-phosphomethylpyrimidine + 2 Formate + 3 H+ + NADH | cytosol | - | WP_092450443.1 | -
PMPK: Phosphomethylpyrimidine kinase | 4-Amino-2-methyl-5-phosphomethylpyrimidine + ATP -> 2-Methyl-4-amino-5-hydroxymethylpyrimidine diphosphate + ADP | cytosol | 2.7.4.7 | WP_092455068.1 or WP_092455483.1 | -
2MAHMP: 2-Methyl-4-amino-5-hydroxymethylpyrimidine diphosphatase | 2-Methyl-4-amino-5-hydroxymethylpyrimidine diphosphate + H2O -> 4-Amino-2-methyl-5-phosphomethylpyrimidine + H+ + Phosphate | cytosol | - | WP_092449851.1 | -
TMPPP: Thiamine-phosphate diphosphorylase | 2-Methyl-4-amino-5-hydroxymethylpyrimidine diphosphate + 4-Methyl-5-(2-phosphoethyl)-thiazole + H+ -> Diphosphate + Thiamin monophosphate | cytosol | 2.5.1.3 | WP_092455475.1 or WP_092455481.1 or WP_092455483.1 | -
TMPK: Thiamine-phosphate kinase | ATP + Thiamin monophosphate -> ADP + Thiamine diphosphate | cytosol | 2.7.4.16 | - | -
THMDP: Acidphosphatase | 2 H2O + Thiamine diphosphate -> H+ + 2 Phosphate + Thiamin | cytosol | 3.1.3.2 | - | -
BTS3r: Biotin synthase | Dethiobiotin + 2 Sulfur <-> Biotin + Hydrogen sulfide | cytosol | 2.8.1.6 | WP_092453925.1 | -
CPMPS: Cyclic pyranopterin monophosphate synthase | GTP + H2O -> Cyclic pyranopterin monophosphate + Diphosphate | cytosol | 4.1.99.18 | WP_092455735.1 and WP_092455737.1 | -
MPTS: Molybdopterin synthase | Cyclic pyranopterin monophosphate + Cu2+ + 2 MoaD Protein with thiocarboxylate -> 5 H+ + 2 MoaD Protein with carboxylate + Molybdopterin | cytosol | - | WP_092456043.1 and WP_092456066.1 | -
MPTSS: Molybdopterin synthase sulfurylase | ATP + H+ + MoaD Protein with carboxylate -> MoaD Protein with bound AMP + Diphosphate | cytosol | - | WP_092455572.1 | -
MOADSUx: MoaD sulfuration (nadh, assumed) | IscS with bound sulfur + MoaD Protein with bound AMP + NADH -> AMP + IscS sulfur acceptor protein + MoaD Protein with thiocarboxylate + NAD+ | cytosol | - | (WP_092450943.1 and WP_092456043.1) or (WP_092453200.1 and WP_092456043.1) | -
ICYSDS: ISC Cysteine desulfuration | L-Cysteine + IscS sulfur acceptor protein -> L-Alanine + IscS with bound sulfur | cytosol | - | WP_092450943.1 or WP_092453200.1 | -
ALATA_L2: Alanine transaminase | L-Alanine + Pyridoxal 5'-phosphate -> Pyridoxamine 5'-phosphate + Pyruvate | cytosol | - | WP_092453796.1 | -
PYAM5PO: Pyridoxamine 5'-phosphate oxidase | H2O + O2 + Pyridoxamine 5'-phosphate -> Hydrogen peroxide + Ammonium + Pyridoxal 5'-phosphate | cytosol | 1.4.3.5 | WP_092456588.1 | -
ALATA_D2: D-alanine transaminase | D-Alanine + Pyridoxal 5'-phosphate -> Pyridoxamine 5'-phosphate + Pyruvate | cytosol | - | WP_092453796.1 | -
DXPS: 1-deoxy-D-xylulose 5-phosphate synthase | Glyceraldehyde 3-phosphate + H+ + Pyruvate -> CO2 + 1-deoxy-D-xylulose 5-phosphate | cytosol | 2.2.1.7 | WP_092458001.1 | -
DXPRIi: 1-deoxy-D-xylulose reductoisomerase | 1-deoxy-D-xylulose 5-phosphate + H+ + NADPH -> 2-C-methyl-D-erythritol 4-phosphate + NADP+ | cytosol | 1.1.1.267 | WP_092450835.1 | -
MEPCT: 2-C-methyl-D-erythritol 4-phosphate cytidylyltransferase | 2-C-methyl-D-erythritol 4-phosphate + CTP + H+ -> 4-(cytidine 5'-diphospho)-2-C-methyl-D-erythritol + Diphosphate | cytosol | 2.7.7.60 | WP_092451948.1 or WP_092455558.1 | -
CDPMEK: 4-(cytidine 5'-diphospho)-2-C-methyl-D-erythritol kinase | 4-(cytidine 5'-diphospho)-2-C-methyl-D-erythritol + ATP -> 2-phospho-4-(cytidine 5'-diphospho)-2-C-methyl-D-erythritol + ADP + H+ | cytosol | 2.7.1.148 | WP_092451849.1 | -
MECDPS: 2-C-methyl-D-erythritol 2,4-cyclodiphosphate synthase | 2-phospho-4-(cytidine 5'-diphospho)-2-C-methyl-D-erythritol -> 2-C-methyl-D-erythritol 2,4-cyclodiphosphate + CMP | cytosol | 4.6.1.12 | WP_092451335.1 | -
MECDPDH2: 2C-methyl-D-erythritol 2,4 cyclodiphosphate dehydratase | 2-C-methyl-D-erythritol 2,4-cyclodiphosphate + NADH -> 1-hydroxy-2-methyl-2-(E)-butenyl 4-diphosphate + H2O + NAD+ | cytosol | - | WP_092450837.1 | -
DMPPS: 1-hydroxy-2-methyl-2-(E)-butenyl 4-diphosphate reductase (dmpp) | H+ + 1-hydroxy-2-methyl-2-(E)-butenyl 4-diphosphate + NADH -> Dimethylallyl diphosphate + H2O + NAD+ | cytosol | 1.17.1.2 | WP_092454200.1 or WP_092454202.1 | -
DMATT: Dimethylallyltranstransferase | Dimethylallyl diphosphate + Isopentenyl diphosphate -> Geranyl diphosphate + Diphosphate | cytosol | 2.5.1.1 | WP_092457998.1 | -
GRTT: Geranyltranstransferase | Geranyl diphosphate + Isopentenyl diphosphate -> Farnesyl diphosphate + Diphosphate | cytosol | 2.5.1.10 | WP_092453724.1 or WP_092457998.1 | -
OCTDPS: Octaprenyl pyrophosphate synthase | Farnesyl diphosphate + 5 Isopentenyl diphosphate -> All-trans-Octaprenyl diphosphate + 5 Diphosphate | cytosol | 2.5.1.90 | - | -
DHNAOT: 1,4-dihydroxy-2-naphthoate octaprenyltransferase | 1,4-Dihydroxy-2-naphthoate + All-trans-Octaprenyl diphosphate -> 2-Demethylmenaquinone 8 + CO2 + H+ + Diphosphate | cytosol | - | - | -
AMMQT8_2: S-adenosylmethione:2-demethylmenaquinone methyltransferase | 2-Demethylmenaquinone 8 + S-Adenosyl-L-methionine -> S-Adenosyl-L-homocysteine + H+ + Menaquinone 8 | cytosol | - | - | -
ASPO4: L-aspartate oxidase | L-Aspartate + Menaquinone 8 -> H+ + Iminoaspartate + Menaquinol 8 | cytosol | - | - | -
QULNS: Quinolinate synthase | Dihydroxyacetone phosphate + Iminoaspartate -> 2 H2O + Phosphate + Quinolinate | cytosol | 2.5.1.72 | WP_092450136.1 | -
NNDPR: Nicotinate-nucleotide diphosphorylase (carboxylating) | 2 H+ + 5-Phospho-alpha-D-ribose 1-diphosphate + Quinolinate -> CO2 + Nicotinate D-ribonucleotide + Diphosphate | cytosol | 2.4.2.19 | WP_092450140.1 | -
UDCPDPS: Undecaprenyl diphosphate synthase | Farnesyl diphosphate + 8 Isopentenyl diphosphate -> 8 Diphosphate + Undecaprenyl diphosphate | cytosol | 2.5.1, 2.5.1.31, 2.5.1. | WP_092450833.1 or WP_092453724.1 | -
IPDDI: Isopentenyl-diphosphate D-isomerase | Isopentenyl diphosphate <-> Dimethylallyl diphosphate | cytosol | 5.3.3.2 | WP_092457613.1 | -
IPDPS: 1-hydroxy-2-methyl-2-(E)-butenyl 4-diphosphate reductase (ipdp) | H+ + 1-hydroxy-2-methyl-2-(E)-butenyl 4-diphosphate + NADH -> H2O + Isopentenyl diphosphate + NAD+ | cytosol | 1.17.1.2 | WP_092454200.1 or WP_092454202.1 | -
THZPSN: Thiazole phosphate synthesis | ATP + L-Cysteine + 1-deoxy-D-xylulose 5-phosphate + L-Tyrosine -> 4-Methyl-5-(2-phosphoethyl)-thiazole + L-Alanine + AMP + CO2 + H+ + H2O + Diphosphate + 4-Hydroxy-benzyl alcohol | cytosol | - | WP_092454248.1 or WP_092455471.1 or WP_092455473.1 or (WP_092450945.1 and WP_092456040.1) | -
MPTAT: Molybdopterin adenylyltransferase | ATP + H+ + Molybdopterin -> Adenylated molybdopterin + Diphosphate | cytosol | 2.7.7.75 | WP_092455731.1 | -
MOCOS: Molybdenum cofactor synthase | 2 H+ + Molybdate + Adenylated molybdopterin -> AMP + Cu2+ + H2O + Molybdenum cofactor | cytosol | - | WP_092456053.1 or WP_092456055.1 | -
MOCDS: Molybdopterin cytidine dinucleotide synthase | CTP + H+ + Molybdenum cofactor -> Molybdopterin cytosine dinucleotide + Diphosphate | cytosol | - | - | -
DB4PS: 3,4-Dihydroxy-2-butanone-4-phosphate synthase | D-Ribulose 5-phosphate -> 3,4-dihydroxy-2-butanone 4-phosphate + Formate + H+ | cytosol | 4.1.99.12 | WP_092450985.1 | -
RBFSa: Riboflavin synthase | 4-(1-D-Ribitylamino)-5-aminouracil + 3,4-dihydroxy-2-butanone 4-phosphate -> 6,7-Dimethyl-8-(1-D-ribityl)lumazine + 2 H2O + Phosphate | cytosol | 2.5.1.78 | WP_092450578.1 or (WP_092450576.1 and WP_092450578.1) | -
RBFSb: Riboflavin synthase | 2 6,7-Dimethyl-8-(1-D-ribityl)lumazine -> 4-(1-D-Ribitylamino)-5-aminouracil + Riboflavin | cytosol | 2.5.1.9 | WP_092450578.1 or (WP_092450576.1 and WP_092450578.1) | -
RBFK: Riboflavin kinase | ATP + Riboflavin -> ADP + FMN + H+ | cytosol | 2.7.1.26 | WP_092450856.1 or WP_092453054.1 | -
FMNAT: FMN adenylyltransferase | ATP + FMN + H+ -> FAD + Diphosphate | cytosol | 2.7.7.2 | WP_092450856.1 | -
FMNRx: FMN reductase | FMN + H+ + NADH -> Reduced FMN + NAD+ | cytosol | 1.5.1.42 | WP_092450007.1 or WP_092451526.1 | -
FMNRx2: FMN reductase | FMN + H+ + NADPH -> Reduced FMN + NADP+ | cytosol | 1.5.1.39 | WP_092450007.1 | -
DHFS: Dihydrofolate synthase | ATP + Dihydropteroate + L-Glutamate -> ADP + 7,8-Dihydrofolate + H+ + Phosphate | cytosol | 6.3.2.17 | WP_092452642.1 | -
DHFR: Dihydrofolate reductase | 7,8-Dihydrofolate + H+ + NADPH <-> NADP+ + 5,6,7,8-Tetrahydrofolate | cytosol | 1.5.1.3 | WP_092455105.1 | -
E4PD: Erythrose 4-phosphate dehydrogenase | D-Erythrose 4-phosphate + H2O + NAD+ <-> 4-Phospho-D-erythronate + 2 H+ + NADH | cytosol | 1.2.1.72 | - | -
PERD: Erythronate 4-phosphate (4per) dehydrogenase | 4-Phospho-D-erythronate + NAD+ <-> H+ + NADH + 2-Oxo-3-hydroxy-4-phosphobutanoate | cytosol | 1.1.1.290 | WP_092458119.1 | -
OHPBAT: O-Phospho-4-hydroxy-L-threonine:2-oxoglutarate aminotransferase | L-Glutamate + 2-Oxo-3-hydroxy-4-phosphobutanoate <-> 2-Oxoglutarate + O-Phospho-4-hydroxy-L-threonine | cytosol | 2.6.1.52 | WP_092454740.1 | -
4HTHRS: 4-Hydroxy-L-threonine synthase | H2O + O-Phospho-4-hydroxy-L-threonine -> 4-Hydroxy-L-threonine + Phosphate | cytosol | 4.2.3.1 | WP_092456642.1 | -
4HTHRK: 4-Hydroxy-L-threonine kinase | 4-Hydroxy-L-threonine + ATP -> ADP + H+ + O-Phospho-4-hydroxy-L-threonine | cytosol | 2.7.1 | - | -
GDPDPK: GDP diphosphokinase | ATP + GDP -> AMP + H+ + Guanosine 3',5'-bis(diphosphate) | cytosol | 2.7.6.5 | WP_092453785.1 | -
PPGPPDP: Guanosine-3',5'-bis(diphosphate) 3'-diphosphatase | H2O + Guanosine 3',5'-bis(diphosphate) -> GDP + Diphosphate | cytosol | 3.1.7.2 | - | -
GTPCI: GTP cyclohydrolase I | GTP + H2O -> 2-Amino-4-hydroxy-6-(erythro-1,2,3-trihydroxypropyl)dihydropteridine triphosphate + Formate + H+ | cytosol | 3.5.4.16 | WP_092456521.1 or WP_092456529.1 | -
DNTPPA: Dihydroneopterin triphosphate pyrophosphatase | 2-Amino-4-hydroxy-6-(erythro-1,2,3-trihydroxypropyl)dihydropteridine triphosphate + H2O -> Dihydroneopterin monophosphate + H+ + Diphosphate | cytosol | 3.6.1.67 | WP_092449763.1 or WP_092451604.1 or WP_092453057.1 or WP_092457927.1 | -
DNMPPA: Dihydroneopterin monophosphate dephosphorylase | Dihydroneopterin monophosphate + H2O -> Dihydroneopterin + Phosphate | cytosol | 3.6.1.- | WP_092449763.1 or WP_092457486.1 or WP_092457927.1 | -
GTPCII2: GTP cyclohydrolase II (25drapp) | GTP + 3 H2O -> 2,5-Diamino-6-(ribosylamino)-4-(3H)-pyrimidinone 5'-phosphate + Formate + 2 H+ + Diphosphate | cytosol | 3.5.4.25 | WP_092450985.1 | -
DHPPDA2: Diaminohydroxyphosphoribosylaminopryrimidine deaminase (25drapp) | 2,5-Diamino-6-(ribosylamino)-4-(3H)-pyrimidinone 5'-phosphate + H+ + H2O -> 5-Amino-6-(5'-phosphoribosylamino)uracil + Ammonium | cytosol | 3.5.4.26 | - | -
APRAUR: 5-amino-6-(5-phosphoribosylamino)uracil reductase | 5-Amino-6-(5'-phosphoribosylamino)uracil + H+ + NADPH -> 5-Amino-6-(5'-phosphoribitylamino)uracil + NADP+ | cytosol | 1.1.1.193 | WP_092450574.1 | -
PMDPHT: Pyrimidine phosphatase | 5-Amino-6-(5'-phosphoribitylamino)uracil + H2O -> 4-(1-D-Ribitylamino)-5-aminouracil + Phosphate | cytosol | 3.1.3.- | - | -
GTPDPK: GTP diphosphokinase | ATP + GTP -> AMP + Guanosine 3'-diphosphate 5'-triphosphate + H+ | cytosol | 2.7.6.5 | WP_092453785.1 or WP_092456364.1 | -
GDPTPDP: Guanosine 3'-diphosphate 5'-triphosphate 3'-diphosphatase | Guanosine 3'-diphosphate 5'-triphosphate + H2O -> GTP + Diphosphate | cytosol | 3.1.7.2 | - | -
HETZK: Hydroxyethylthiazole kinase | 4-Methyl-5-(2-hydroxyethyl)-thiazole + ATP -> 4-Methyl-5-(2-phosphoethyl)-thiazole + ADP + H+ | cytosol | 2.7.1.50 | WP_092455479.1 | -
HMPK1: Hydroxymethylpyrimidine kinase (ATP) | 4-Amino-5-hydroxymethyl-2-methylpyrimidine + ATP -> 4-Amino-2-methyl-5-phosphomethylpyrimidine + ADP + H+ | cytosol | 2.7.1.49 | WP_092455068.1 or WP_092455483.1 | -
MOHMT: 3-methyl-2-oxobutanoate hydroxymethyltransferase | 3-Methyl-2-oxobutanoate + H2O + 5,10-Methylenetetrahydrofolate -> 2-Dehydropantoate + 5,6,7,8-Tetrahydrofolate | cytosol | 2.1.2.11 | WP_092452985.1 | -
DPR: 2-dehydropantoate 2-reductase | 2-Dehydropantoate + H+ + NADPH -> NADP+ + (R)-Pantoate | cytosol | 1.1.1.169 | WP_092449505.1 or WP_092456620.1 | -
PANTS: Pantothenate synthase | Beta-Alanine + ATP + (R)-Pantoate -> AMP + H+ + (R)-Pantothenate + Diphosphate | cytosol | 6.3.2.1 | WP_092452988.1 | -
PNTK: Pantothenate kinase | ATP + (R)-Pantothenate -> D-4'-Phosphopantothenate + ADP + H+ | cytosol | 2.7.1.33 | WP_092455809.1 | -
PPNCL2: Phosphopantothenate-cysteine ligase | D-4'-Phosphopantothenate + CTP + L-Cysteine -> N-((R)-4-Phosphopantothenoyl)-L-cysteine + CMP + H+ + Diphosphate | cytosol | 6.3.2.5 | WP_092455795.1 | -
PPCDC: Phosphopantothenoylcysteine decarboxylase | N-((R)-4-Phosphopantothenoyl)-L-cysteine + H+ -> CO2 + Pantetheine 4'-phosphate | cytosol | 4.1.1.36 | WP_092455795.1 | -
PTPATi: Pantetheine-phosphate adenylyltransferase | ATP + H+ + Pantetheine 4'-phosphate -> Dephospho-CoA + Diphosphate | cytosol | 2.7.7.3 | WP_092456388.1 | -
DPCOAK: Dephospho-CoA kinase | ATP + Dephospho-CoA -> ADP + CoA + H+ | cytosol | 2.7.1.24 | WP_092456500.1 | -
NADDP: NAD diphosphatase | H2O + NAD+ -> AMP + 2 H+ + NMN | cytosol | 3.6.1.9 | WP_092449548.1 or WP_092456273.1 | -
NMNAT: Nicotinamide-nucleotide adenylyltransferase | ATP + H+ + NMN -> NAD+ + Diphosphate | cytosol | 2.7.7.18 | WP_092457521.1 | -
NADK: NAD kinase | ATP + NAD+ -> ADP + H+ + NADP+ | cytosol | 2.7.1.23 | WP_092453063.1 or WP_092458034.1 | -
NADS1: NAD synthase (nh3) | ATP + Deamino-NAD+ + Ammonium -> AMP + H+ + NAD+ + Diphosphate | cytosol | 6.3.1.5 | WP_092458289.1 | -
NNAM: Nicotinamidase | H2O + Nicotinamide -> Nicotinate + Ammonium | cytosol | 3.5.1.19 | WP_092450081.1 or WP_092451170.1 | -
NPHS: Naphthoate synthase | O-Succinylbenzoyl-CoA -> CoA + 1,4-Dihydroxy-2-naphthoate | cytosol | 4.1.3.36 | - | -
RNMK: Ribosylnicotinamide kinase | ATP + N Ribosylnicotinamide C11H15N2O5 -> ADP + H+ + NMN | cytosol | 2.7.1.22 | WP_092454949.1 | -
CPPPGO: Coproporphyrinogen oxidase (O2 required) | Coproporphyrinogen III + 2 H+ + O2 -> 2 CO2 + 2 H2O + Protoporphyrinogen IX | cytosol | 1.3.3.3 | WP_092453900.1 | -
PPPGO: Protoporphyrinogen oxidase (aerobic) | 1.5 O2 + Protoporphyrinogen IX -> 3 H2O + Protoporphyrin | cytosol | 1.3.3.4 | WP_092450344.1 or WP_092451407.1 | -
FCLT: Ferrochelatase | Fe2+ + Protoporphyrin -> 2 H+ + Protoheme | cytosol | 4.99.1.1 | - | -
FALDH2: Formaldehyde dehydrogenase | Hydroxymethylglutathione + NAD+ <-> S-Formylglutathione + H+ + NADH | cytosol | 1.1.1, 1.1.1.284 | - | -
SFGTHi: S-Formylglutathione hydralase | S-Formylglutathione + H2O -> Formate + Reduced glutathione + H+ | cytosol | 3.1.2.12 | WP_092450105.1 | -
FALGTHLs: Formaldehyde glutathione ligase (spontaneous) | Formaldehyde + Reduced glutathione <-> Hydroxymethylglutathione | cytosol | 4.4.1.22 | none (spontaneous) | -
FESD1s: Iron-sulfur cluster damage (peroxide, spontaneous) | 2 [4Fe-4S] iron-sulfur cluster + 2 H+ + Hydrogen peroxide -> 2 [3Fe-4S] damaged iron-sulfur cluster + 2 Fe3+ + 2 H2O | cytosol | - | none (spontaneous) | -
FESR: Iron-sulfur cluster repair | [3Fe-4S] damaged iron-sulfur cluster + Fe2+ -> [4Fe-4S] iron-sulfur cluster | cytosol | - | WP_092457257.1 | -
G1SAT: Glutamate-1-semialdehyde aminotransferase | L-Glutamate 1-semialdehyde <-> 5-Amino-4-oxopentanoate | cytosol | 5.4.3.8 | WP_092453189.1 | -
PPBNGS: Porphobilinogen synthase | 2 5-Amino-4-oxopentanoate -> H+ + 2 H2O + Porphobilinogen | cytosol | 4.2.1.24 | WP_092453187.1 | -
HMBS: Hydroxymethylbilane synthase | H2O + 4 Porphobilinogen -> Hydroxymethylbilane + 4 Ammonium | cytosol | 4.3.1.8 | WP_092453182.1 | -
UPP3S: Uroporphyrinogen-III synthase | Hydroxymethylbilane -> H2O + Uroporphyrinogen III | cytosol | 4.2.1.75 | WP_092453183.1 | -
UPP3MT: Uroporphyrinogen methyltransferase | 2 S-Adenosyl-L-methionine + Uroporphyrinogen III -> 2 S-Adenosyl-L-homocysteine + Dihydrosirohydrochlorin + H+ | cytosol | 2.1.1.107 | WP_092453179.1 or WP_092453183.1 | -
SHCHD2: Sirohydrochlorin dehydrogenase (NAD) | Dihydrosirohydrochlorin + NAD+ -> H+ + NADH + Sirohydrochlorin | cytosol | 1.3.1.76 | WP_092453179.1 | -
SHCHF: Sirohydrochlorin ferrochelatase | Fe2+ + Sirohydrochlorin -> 3 H+ + Siroheme | cytosol | 4.99.1.4 | WP_092453179.1 | -
UPPDC1: Uroporphyrinogen decarboxylase (uroporphyrinogen III) | 4 H+ + Uroporphyrinogen III -> 4 CO2 + Coproporphyrinogen III | cytosol | 4.1.1.37 | - | -
GLUTRR: Glutamyl-tRNA reductase | L-Glutamyl-tRNA(Glu) + H+ + NADPH -> L-Glutamate 1-semialdehyde + NADP+ + TRNA (Glu) | cytosol | 1.2.1.70 | WP_092453176.1 | -
GLUTRS: Glutamyl-tRNA synthetase | ATP + L-Glutamate + TRNA (Glu) -> AMP + L-Glutamyl-tRNA(Glu) + Diphosphate | cytosol | 6.1.1.24 | WP_092450592.1 | -

Genes: WP_092449851.1, WP_092456642.1, WP_092453796.1, WP_092450443.1, WP_092450574.1, WP_092453925.1, WP_092451849.1, WP_092455735.1, WP_092455737.1, WP_092453900.1, WP_092450985.1, WP_092455105.1, WP_092452642.1, WP_092457998.1, WP_092454200.1, WP_092454202.1, WP_092449763.1, WP_092457486.1, WP_092457927.1, WP_092451604.1, WP_092453057.1, WP_092456500.1, WP_092449505.1, WP_092456620.1, WP_092450835.1, WP_092458001.1, WP_092457257.1, WP_092450856.1, WP_092450007.1, WP_092451526.1, WP_092453189.1, WP_092453785.1, WP_092453176.1, WP_092450592.1, WP_092453724.1, WP_092456521.1, WP_092456529.1, WP_092456364.1, WP_092455479.1, WP_092453182.1, WP_092455068.1, WP_092455483.1, WP_092450943.1, WP_092453200.1, WP_092457613.1, WP_092450837.1, WP_092451335.1, WP_092451948.1, WP_092455558.1, WP_092456043.1, WP_092456053.1, WP_092456055.1, WP_092452985.1, WP_092455731.1, WP_092456066.1, WP_092455572.1, WP_092449548.1, WP_092456273.1, WP_092453063.1, WP_092458034.1, WP_092458289.1, WP_092457521.1, WP_092450081.1, WP_092451170.1, WP_092450140.1, WP_092454740.1, WP_092452988.1, WP_092458119.1, WP_092455809.1, WP_092453187.1, WP_092455795.1, WP_092450344.1, WP_092451407.1, WP_092456388.1, WP_092456588.1, WP_092450136.1, WP_092453054.1, WP_092450578.1, WP_092450576.1, WP_092454949.1, WP_092450105.1, WP_092453179.1, WP_092454248.1, WP_092455471.1, WP_092455473.1, WP_092450945.1, WP_092456040.1, WP_092455475.1, WP_092455481.1, WP_092450833.1, WP_092453183.1